Path2Models BMID000000140976: Lysine biosynthesis
Organism: Mesorhizobium ciceri bv. biserrulae (strain HAMBI 2942 / LMG 23838 / WSM1271)
18 reactions and 38 genes.
The model assigns no subsystems; reactions are grouped by the KEGG pathway of their KEGG reaction, so a group may be only a fragment of its pathway. Arrows are two-way because the pipeline did not curate directions.

1. ATP:L-aspartate 4-phosphotransferase, EC 2.7.2.4
   ATP + L-aspartate(1-) ⇌ 4-phosphonato-L-aspartic acid(2-) + ADP  (intracellular)
   Genes: Mesci_1612 or MetaCyc_GHQ5_1625_MONOMER

2. L-Aspartate-4-semialdehyde:NADP+ oxidoreductase (phosphorylating), EC 1.2.1.11
   H(+) + 4-phosphonato-L-aspartic acid(2-) + NADPH ⇌ L-aspartate 4-semialdehyde + NADP(+) + phosphate  (intracellular)
   Genes: Mesci_0935 or MetaCyc_GHQ5_942_MONOMER

3. L-Homoserine:NAD+ oxidoreductase, EC 1.1.1.3
   H(+) + NADH(2-) + L-aspartate 4-semialdehyde ⇌ L-homoserine zwitterion + NAD(+)  (intracellular)
   Genes: Mesci_4216

4. L-homoserine:NADP+ oxidoreductase, EC 1.1.1.3
   H(+) + L-aspartate 4-semialdehyde + NADPH ⇌ L-homoserine zwitterion + NADP(+)  (intracellular)
   Genes: Mesci_4216 or MetaCyc_GHQ5_1473_MONOMER or MetaCyc_GHQ5_4267_MONOMER

5. 2,3,4,5-Tetrahydrodipicolinate:NADP+ oxidoreductase, EC 1.3.1.26
   H(+) + NADPH + (S)-2,3-dihydrodipicolinate ⇌ (S)-2,3,4,5-tetrahydrodipicolinate(2-) + NADP(+)  (intracellular)
   Genes: Mesci_0752 or Mesci_4691

6. 2,3,4,5-Tetrahydrodipicolinate:NAD+ oxidoreductase, EC 1.3.1.26
   H(+) + NADH(2-) + (S)-2,3-dihydrodipicolinate ⇌ (S)-2,3,4,5-tetrahydrodipicolinate(2-) + NAD(+)  (intracellular)
   Genes: Mesci_0752 or Mesci_4691

7. Succinyl-CoA:2,3,4,5-tetrahydropyridine-2,6-dicarboxylate N-succinyltransferase, EC 2.3.1.117
   H2O + (S)-2,3,4,5-tetrahydrodipicolinate(2-) + succinyl-CoA(5-) ⇌ CoA + L-2-succinylamino-6-oxoheptanedioate(3-)  (intracellular)
   Genes: Mesci_0612

8. N-Succinyl-L-2,6-diaminoheptanedioate:2-oxoglutarate amino-transferase, EC 2.6.1.17
   L-2-succinylamino-6-oxoheptanedioate(3-) + L-glutamate ⇌ N-(3-carboxylatopropionyl)-LL-2,6-diaminopimelate(2-) + 2-oxoglutarate  (intracellular)
   Genes: Mesci_5987

9. acetyl-CoA:2-oxoglutarate C-acetyltransferase (thioester-hydrolysing, carboxymethyl forming), EC 2.3.3.14, 4.1.3.21
   H2O + 2-oxoglutarate + acetyl-CoA(4-) ⇌ H(+) + (2R)-homocitrate + CoA  (intracellular)
   Genes: Mesci_5834

10. 2-Hydroxybutane-1,2,4-tricarboxylate hydro-lyase, EC 4.2.1.114, 4.2.1.36, 4.2.1.79
   H2O + but-1-ene-1,2,4-tricarboxylate ⇌ (2R)-homocitrate  (intracellular)
   Genes: Mesci_0969

11. N-Succinyl-LL-2,6-diaminoheptanedioate amidohydrolase, EC 3.5.1.18
   succinate(2-) + (2S,6S)-2,6-diaminopimelic acid dizwitterion ⇌ N-(3-carboxylatopropionyl)-LL-2,6-diaminopimelate(2-) + H2O  (intracellular)
   Genes: Mesci_0607 or Mesci_3415 or MetaCyc_GHQ5_611_MONOMER or MetaCyc_GHQ5_2408_MONOMER or MetaCyc_GHQ5_3453_MONOMER or MetaCyc_GHQ5_5302_MONOMER

12. R04336, EC 3.5.99.-
   H(+) + H2O + (S)-2,3,4,5-tetrahydrodipicolinate(2-) ⇌ (S)-2-amino-6-oxopimelate  (intracellular)

13. L-aspartate-4-semialdehyde hydro-lyase [adding pyruvate and cyclizing; (2S,4S)-4-hydroxy-2,3,4,5-tetrahydrodipicolinate-forming], EC 4.3.3.-, 4.3.3.7
   pyruvate + L-aspartate 4-semialdehyde ⇌ H(+) + H2O + (4S)-4-hydroxy-2,3,4,5-tetrahydro-(2S)-dipicolinate  (intracellular)
   Genes: Mesci_0300 or Mesci_1231 or Mesci_4019 or Mesci_4833 or MetaCyc_GHQ5_302_MONOMER or MetaCyc_GHQ5_1240_MONOMER or MetaCyc_GHQ5_4069_MONOMER or MetaCyc_GHQ5_4892_MONOMER

14. UDP-N-acetylmuramoyl-L-alanyl-D-glutamyl-meso-2,6-diaminoheptanedioate:D-alanyl-D-alanine ligase(ADP-forming), EC 6.3.2.10, 6.3.2.15
   H(+) + UDP-N-acetylmuramoyl-L-alanyl-D-glutamyl-6-carboxy-L-lysyl-D-alanyl-D-alanine + ADP + phosphate ⇌ UDP-N-acetylmuramoyl-L-alanyl-D-gamma-glutamyl-meso-2,6-diaminoheptanedioate(4-) + ATP + D-alanyl-D-alanine  (intracellular)
   Genes: Mesci_3146 or MetaCyc_GHQ5_3181_MONOMER

15. UDP-N-acetylmuramoyl-L-alanyl-D-glutamate:(L)-meso-2,6-diaminoheptanedioate gamma-ligase (ADP-forming), EC 6.3.2.13
   H(+) + UDP-N-acetylmuramoyl-L-alanyl-D-gamma-glutamyl-meso-2,6-diaminoheptanedioate(4-) + ADP + phosphate ⇌ ATP + meso-2,6-diaminopimelic acid dizwitterion + UDP-N-acetylmuramoyl-L-alanyl-D-glutamate(4-)  (intracellular)
   Genes: Mesci_3145 or MetaCyc_GHQ5_3180_MONOMER

16. LL-2,6-Diaminoheptanedioate 2-epimerase, EC 5.1.1.7
   (2S,6S)-2,6-diaminopimelic acid dizwitterion ⇌ meso-2,6-diaminopimelic acid dizwitterion  (intracellular)
   Genes: Mesci_0982 or MetaCyc_GHQ5_989_MONOMER

17. meso-2,6-diaminoheptanedioate carboxy-lyase (L-lysine-forming), EC 4.1.1.20
   H(+) + meso-2,6-diaminopimelic acid dizwitterion ⇌ CO(2) + L-lysinium(1+)  (intracellular)
   Genes: Mesci_1559 or MetaCyc_GHQ5_1571_MONOMER or MetaCyc_GHQ5_3163_MONOMER

18. N6-Acetyl-LL-2,6-diaminoheptanedioate amidohydrolase, EC 3.5.1.47
   acetate + (2S,6S)-2,6-diaminopimelic acid dizwitterion ⇌ N-acetyl-LL-2,6-diaminopimelate(1-) + H2O  (intracellular)
   Genes: MetaCyc_GHQ5_4452_MONOMER or MetaCyc_GHQ5_4753_MONOMER